Sulfur metabolism in Snodgrassella alvi wkB2
Subsystem of Snodgrassella_alvi_wkB2GF (mSoraya/microbial_interactions), a genome-scale metabolic model of Snodgrassella alvi wkB2. It holds 3 reactions and 3 genes.
The model file names no subsystems; reactions are grouped by the subsystem or pathway that their identifiers have in BiGG, VMH, KEGG or MetaCyc, so a group may be only a fragment of its pathway.

1. Adenosine 5'-phosphosulfate reductase; (APSR), EC 1.8.4.10
   Adenosine 5'-phosphosulfate + Reduced thioredoxin => AMP + 2 H+ + Sulfite + Oxidized thioredoxin  (cytosol)
   Genes: WP_099048794.1

2. Sulfite reductase (NADPH2) (SULRi), EC 1.8.1.2
   5 H+ + 3 NADPH + Sulfite => 3 H2O + Hydrogen sulfide + 3 NADP+  (cytosol)
   Genes: cysI [WP_025329674_1] and SALWKB2_RS11110 [WP_038649085_1]

3. Metanesulfonate reductase  NADPH2 (MSULR), EC 1.8.2.2
   3 H2O + 3 NADP+ + Methanethiol <=> 4 H+ + Methanesulfonate + 3 NADPH  (cytosol)